One subsystem of Path2Models BMID000000140729, a genome-scale metabolic model of Methanococcus maripaludis (strain C6 / ATCC BAA-1332): 46 reactions and 64 genes.
The model assigns no subsystems; reactions are grouped by the KEGG pathway of their KEGG reaction, so a group may be only a fragment of its pathway. Arrows are two-way because the pipeline did not curate directions.

1. ATP:UMP phosphotransferase, EC 2.7.4.14, 2.7.4.22, 2.7.4.25, 2.7.4.4
   UDP + ADP <-> ATP + UMP(2-)  (intracellular)
   Genes: MmarC6_0525 or MmarC6_0265 or MetaCyc_GHN2_266_MONOMER or MetaCyc_GHN2_528_MONOMER or MetaCyc_GHN2_1061_MONOMER or MetaCyc_GHN2_1314_MONOMER

2. UMP:diphosphate phospho-alpha-D-ribosyltransferase, EC 2.4.2.9
   uracil + 5-phosphoribosyl diphosphate <-> diphosphate(3-) + UMP(2-)  (intracellular)
   Genes: MmarC6_0207 or MetaCyc_GHN2_208_MONOMER

3. dCTP aminohydrolase (dUMP-forming), EC 3.5.4.30
   2 H2O + dCTP(3-) <-> H(+) + diphosphate(3-) + NH4(+) + dUMP  (intracellular)
   Genes: MmarC6_1247 or MetaCyc_GHN2_1287_MONOMER

4. dUTP nucleotidohydrolase, EC 3.6.1.19, 3.6.1.23
   H2O + dUTP(3-) <-> H(+) + diphosphate(3-) + dUMP  (intracellular)
   Genes: MmarC6_1584 or MmarC6_0739 or MetaCyc_GHN2_1630_MONOMER

5. ATP:dUMP phosphotransferase, EC 2.7.4.14, 2.7.4.22, 2.7.4.25, 2.7.4.4, 2.7.4.9, 2.7.4.-
   dUDP + ADP <-> dUMP + ATP  (intracellular)
   Genes: MmarC6_1625

6. 5,10-Methylenetetrahydrofolate:dUMP C-methyltransferase, EC 2.1.1.45
   (6R)-5,10-methylenetetrahydrofolate + dUMP <-> dTMP + dihydrofolate(2-)  (intracellular)
   Genes: MmarC6_1294 or MetaCyc_GHN2_1334_MONOMER

7. ATP:dTMP phosphotransferase, EC 2.7.4.12, 2.7.4.9
   dTDP + ADP <-> dTMP + ATP  (intracellular)
   Genes: MmarC6_1625 or MetaCyc_GHN2_1672_MONOMER

8. Thymidylate 5'-phosphohydrolase, EC 3.1.3.35, 3.1.3.5
   H2O + dTMP <-> thymidine + phosphate  (intracellular)
   Genes: MmarC6_1607

9. thymidine:phosphate deoxy-alpha-D-ribosyltransferase, EC 2.4.2.2, 2.4.2.4
   thymidine + phosphate <-> thymine + 2-deoxy-alpha-D-ribose 1-phosphate(2-)  (intracellular)
   Genes: MmarC6_0624 or MetaCyc_GHN2_632_MONOMER

10. deoxyuridine:orthophosphate 2-deoxy-D-ribosyltransferase, EC 2.4.2.1, 2.4.2.2, 2.4.2.23, 2.4.2.4
   2'-deoxyuridine + phosphate <-> uracil + 2-deoxy-alpha-D-ribose 1-phosphate(2-)  (intracellular)
   Genes: MmarC6_0624

11. Cytosine aminohydrolase, EC 3.5.4.1
   H(+) + H2O + cytosine <-> NH4(+) + uracil  (intracellular)
   Genes: MmarC6_1786

12. UTP:ammonia ligase (ADP-forming), EC 6.3.4.2
   2 H(+) + CTP(3-) + ADP + phosphate <-> UTP (3-) + NH4(+) + ATP  (intracellular)
   Genes: MmarC6_1762

13. 5-Methylcytosine aminohydrolase, EC 3.5.4.1
   H(+) + H2O + 5-methylcytosine <-> NH4(+) + thymine  (intracellular)
   Genes: MmarC6_1786

14. Cytidine aminohydrolase, EC 3.5.4.5
   H(+) + H2O + cytidine <-> NH4(+) + uridine  (intracellular)

15. Uridine 5'-monophosphate phosphohydrolase, EC 3.1.3.1, 3.1.3.2, 3.1.3.25, 3.1.3.31, 3.1.3.5, 3.1.4.16
   H2O + UMP(2-) <-> uridine + phosphate  (intracellular)
   Genes: MmarC6_1607

16. GTP:uridine 5'-phosphotransferase, EC 2.7.1.48
   H(+) + uridine + GTP <-> H(+) + GDP(2-) + UMP(2-)  (intracellular)

17. GTP:cytidine 5'-phosphotransferase, EC 2.7.1.-, 2.7.1.48
   H(+) + cytidine + GTP <-> H(+) + GDP(2-) + CMP  (intracellular)

18. orotidine-5'-phosphate carboxy-lyase (UMP-forming), EC 4.1.1.23
   H(+) + orotidine 5'-phosphate(3-) <-> CO(2) + UMP(2-)  (intracellular)
   Genes: MmarC6_0290 or MetaCyc_GHN2_291_MONOMER

19. Uridine triphosphate pyrophosphohydrolase, EC 3.1.3.31, 3.1.4.1, 3.6.1.19, 3.6.1.23, 3.6.1.8, 3.6.1.9
   H(+) + diphosphate(3-) + UMP(2-) <-> UTP (3-) + H2O  (intracellular)
   Genes: MmarC6_0739

20. UTP:RNA uridylyltransferase, EC 2.7.7.48, 2.7.7.52, 2.7.7.6
   diphosphate(3-) + A 3'-phosphopolynucleotide <-> UTP (3-) + A 3'-phosphopolynucleotide  (intracellular)
   Genes: MmarC6_0470 or MmarC6_0471 or MmarC6_0692 or MmarC6_0705 or MmarC6_0855 or MmarC6_1309 or MmarC6_1310 or MmarC6_1311 or MmarC6_1312 or MmarC6_1313 or MmarC6_1346 or MmarC6_1347 or MmarC6_1351 or MmarC6_1244

21. CTP:RNA cytidylyltransferase (DNA-directed), EC 2.7.7.48, 2.7.7.6
   A 3'-phosphopolynucleotide + CTP(3-) <-> diphosphate(3-) + A 3'-phosphopolynucleotide  (intracellular)
   Genes: MmarC6_0470 or MmarC6_0471 or MmarC6_0692 or MmarC6_0705 or MmarC6_0855 or MmarC6_1309 or MmarC6_1310 or MmarC6_1311 or MmarC6_1312 or MmarC6_1313 or MmarC6_1346 or MmarC6_1347 or MmarC6_1351 or MmarC6_1244

22. Orotidine-5'-phosphate:diphosphate phospho-alpha-D-ribosyl-transferase, EC 2.4.2.10
   orotate + 5-phosphoribosyl diphosphate <-> diphosphate(3-) + orotidine 5'-phosphate(3-)  (intracellular)
   Genes: MmarC6_0870 or MmarC6_1182 or MetaCyc_GHN2_1221_MONOMER

23. Deoxycytidine triphosphate:DNA deoxynucleotidyltransferase (DNA-directed), EC 2.7.7.7
   diphosphate(3-) + DNA <-> dCTP(3-) + DNA  (intracellular)
   Genes: MmarC6_0530 or MmarC6_0923 or MmarC6_0940 or MmarC6_0941

24. 2'-Deoxyuridine 5'-triphosphate:oxydized-thioredoxin 2'-oxidoreductase, EC 1.17.4.2
   thioredoxin + CTP(3-) <-> thioredoxin disulfide + H2O + dCTP(3-)  (intracellular)
   Genes: MmarC6_0728

25. ATP:dCDP phosphotransferase, EC 2.7.4.6
   H(+) + ATP + dCDP <-> dCTP(3-) + ADP  (intracellular)
   Genes: MmarC6_0670 or MetaCyc_GHN2_678_MONOMER

26. NADPH:oxidized-thioredoxin oxidoreductase, EC 1.6.4.5, 1.8.1.9
   H(+) + thioredoxin disulfide + NADPH <-> thioredoxin + NADP(+)  (intracellular)
   Genes: MmarC6_1696

27. 2'-Deoxyuridine 5'-triphosphate:oxydized-thioredoxin 2'-oxidoreductase, EC 1.17.4.2
   thioredoxin disulfide + H2O + dUTP(3-) <-> UTP (3-) + thioredoxin  (intracellular)
   Genes: MmarC6_0728

28. ATP:UDP phosphotransferase, EC 2.7.4.6
   H(+) + UDP + ATP <-> UTP (3-) + ADP  (intracellular)
   Genes: MmarC6_0670 or MetaCyc_GHN2_678_MONOMER

29. UTP:L-glutamine amido-ligase (ADP-forming), EC 6.3.4.2
   2 H(+) + CTP(3-) + ADP + L-glutamate + phosphate <-> UTP (3-) + H2O + ATP + L-glutamine zwitterion  (intracellular)
   Genes: MmarC6_1762 or MetaCyc_GHN2_1809_MONOMER

30. hydrogen-carbonate:L-glutamine amido-ligase (ADP-forming, carbamate-phosphorylating), EC 6.3.5.5
   H2O + 2 ATP + L-glutamine zwitterion + bicarbonate <-> 2 H(+) + carbamoyl phosphate(2-) + 2 ADP + L-glutamate + phosphate  (intracellular)
   Genes: MmarC6_1081 or MmarC6_1646 or MetaCyc_GHN2_1693_MONOMER or MetaCyc_GHN2_1116_MONOMER

31. carbamoyl-phosphate:L-aspartate carbamoyltransferase, EC 2.1.3.2
   H(+) + N-carbamoyl-L-aspartate(2-) + phosphate <-> carbamoyl phosphate(2-) + L-aspartate(1-)  (intracellular)
   Genes: MmarC6_1014 or MmarC6_1563 or MetaCyc_GHN2_1609_MONOMER or MetaCyc_GHN2_1043_MONOMER

32. deoxythymidine triphosphate:DNA deoxynucleotidyltransferase (DNA-directed), EC 2.7.7.7
   diphosphate(3-) + DNA <-> dTTP(3-) + DNA  (intracellular)
   Genes: MmarC6_0530 or MmarC6_0923 or MmarC6_0940 or MmarC6_0941

33. ATP:dTDP phosphotransferase, EC 2.7.4.6
   H(+) + dTDP + ATP <-> dTTP(3-) + ADP  (intracellular)
   Genes: MmarC6_0670 or MetaCyc_GHN2_678_MONOMER

34. Uridine:phosphate alpha-D-ribosyltransferase, EC 2.4.2.2, 2.4.2.3
   uridine + phosphate <-> uracil + alpha-D-ribose 1-phosphate(2-)  (intracellular)

35. uracil hydro-lyase (adding D-ribose 5-phosphate;pseudouridine-5'-phosphate-forming), EC 3.2.-.-, 4.2.1.70
   H2O + pseudouridine 5'-phosphate(2-) <-> uracil + D-ribose 5-phosphate  (intracellular)
   Genes: MetaCyc_GHN2_870_MONOMER

36. (S)-dihydroorotate:fumarate oxidoreductase, EC 1.3.98.1
   orotate + succinate(2-) <-> (S)-dihydroorotate + fumarate(2-)  (intracellular)
   Genes: MmarC6_0472

37. (S)-dihydroorotate amidohydrolase, EC 3.5.2.3
   H2O + (S)-dihydroorotate <-> H(+) + N-carbamoyl-L-aspartate(2-)  (intracellular)
   Genes: MmarC6_1650 or MetaCyc_GHN2_1697_MONOMER

38. (S)-dihydroorotate:quinone oxidoreductase, EC 1.3.5.2
   orotate + a quinol <-> a quinone + (S)-dihydroorotate  (intracellular)
   Genes: MmarC6_0472

39. (S)-dihydroorotate:NAD+ oxidoreductase, EC 1.3.1.14, 1.3.3.2, 1.3.99.11
   H(+) + NADH(2-) + orotate <-> (S)-dihydroorotate + NAD(+)  (intracellular)
   Genes: MmarC6_0472 or MetaCyc_GHN2_474_MONOMER or MetaCyc_GHN2_1783_MONOMER

40. ATP:CDP phosphotransferase, EC 2.7.4.3, 2.7.4.6
   H(+) + CDP + ATP <-> CTP(3-) + ADP  (intracellular)
   Genes: MmarC6_0670 or MetaCyc_GHN2_678_MONOMER

41. ATP:CMP phosphotransferase, EC 2.7.4.14, 2.7.4.25, 2.7.4.3
   CDP + ADP <-> ATP + CMP  (intracellular)
   Genes: MmarC6_0265 or MetaCyc_GHN2_266_MONOMER

42. Cytidine-5'-monophosphate phosphohydrolase, EC 3.1.3.1, 3.1.3.2, 3.1.3.5
   H2O + CMP <-> cytidine + phosphate  (intracellular)
   Genes: MmarC6_1607

43. ATP:dCMP phosphotransferase, EC 2.7.4.14, 2.7.4.25, 2.7.4.-
   dCDP + ADP <-> dCMP(2-) + ATP  (intracellular)
   Genes: MmarC6_0265 or MetaCyc_GHN2_266_MONOMER

44. 2'-Deoxycytidine 5'-monophosphate phosphohydrolase, EC 3.1.3.-, 3.1.3.5
   H2O + dCMP(2-) <-> 2'-deoxycytidine + phosphate  (intracellular)
   Genes: MmarC6_1607

45. dCDP nucleotidohydrolase, EC 3.6.1.12, 3.6.1.15, 3.6.1.19, 3.6.1.6, 3.6.1.9
   H2O + dCDP <-> H(+) + dCMP(2-) + phosphate  (intracellular)
   Genes: MmarC6_0265

46. ATP:dUDP phosphotransferase, EC 2.7.4.6
   H(+) + ATP + dUDP <-> dUTP(3-) + ADP  (intracellular)
   Genes: MmarC6_0670

Genes: MmarC6_0525, MmarC6_0265, MetaCyc_GHN2_266_MONOMER, MetaCyc_GHN2_528_MONOMER, MetaCyc_GHN2_1061_MONOMER, MetaCyc_GHN2_1314_MONOMER, MmarC6_1247, MetaCyc_GHN2_1287_MONOMER, MmarC6_1081, MmarC6_1646, MetaCyc_GHN2_1693_MONOMER, MetaCyc_GHN2_1116_MONOMER, MmarC6_1014, MmarC6_1563, MetaCyc_GHN2_1609_MONOMER, MetaCyc_GHN2_1043_MONOMER, MmarC6_1650, MetaCyc_GHN2_1697_MONOMER, MmarC6_0472, MmarC6_0870, MmarC6_1182, MetaCyc_GHN2_1221_MONOMER, MmarC6_0470, MmarC6_0471, MmarC6_0692, MmarC6_0705, MmarC6_0855, MmarC6_1309, MmarC6_1310, MmarC6_1311, MmarC6_1312, MmarC6_1313, MmarC6_1346, MmarC6_1347, MmarC6_1351, MmarC6_1244, MmarC6_0670, MetaCyc_GHN2_678_MONOMER, MmarC6_1762, MetaCyc_GHN2_1809_MONOMER, MmarC6_0207, MetaCyc_GHN2_208_MONOMER, MmarC6_1607, MmarC6_1786, MmarC6_1696, MmarC6_0728, MmarC6_0530, MmarC6_0923, MmarC6_0940, MmarC6_0941, MmarC6_1584, MmarC6_0739, MetaCyc_GHN2_1630_MONOMER, MmarC6_1625, MmarC6_0624, MmarC6_1294, MetaCyc_GHN2_1334_MONOMER, MetaCyc_GHN2_1672_MONOMER, MetaCyc_GHN2_632_MONOMER, MmarC6_0290, MetaCyc_GHN2_291_MONOMER, MetaCyc_GHN2_474_MONOMER, MetaCyc_GHN2_1783_MONOMER, MetaCyc_GHN2_870_MONOMER

Subsystem: Pyrimidine metabolism